AGORA2 Enterococcus faecalis 7430315 3: Fructose and mannose metabolism
Organism: Enterococcus faecalis 7430315 3
10 reactions and 9 genes.

1. D-Fructose 1-Phosphate D-Glyceraldehyde-3-Phosphate-Lyase (FBA2), EC 4.1.2.13
   D-Fructose 1-phosphate <-> Dihydroxyacetone phosphate + D-Glyceraldehyde  (cytosol)
   Genes: QA7_RS09290

2. Rhamnulose-1-phosphate aldolase (RMPA), EC 4.1.2.19
   L-Rhamnulose 1-phosphate <-> Dihydroxyacetone phosphate + (S)-lactaldehyde  (cytosol)
   Genes: QA7_RS10270

3. Hexokinase (D-Mannose:ATP) (HEX4), EC 2.7.1.1, 2.7.1.7
   ATP + D-Mannose -> ADP + proton + D-Mannose 6-phosphate  (cytosol)

4. Mannose-6-Phosphate Isomerase (MAN6PI), EC 5.3.1.8
   D-Mannose 6-phosphate <-> D-Fructose 6-phosphate  (cytosol)
   Genes: QA7_RS04235

5. mannitol-1-phosphate 5-dehydrogenase (M1PD), EC 1.1.1.17
   D-Mannitol 1-phosphate + Nicotinamide adenine dinucleotide <-> D-Fructose 6-phosphate + proton + Nicotinamide adenine dinucleotide - reduced  (cytosol)
   Genes: QA7_RS10375

6. sorbitol-6-phosphate dehydrogenase (SBTPD), EC 1.1.1.140
   Nicotinamide adenine dinucleotide + D-Sorbitol 6-phosphate <-> D-Fructose 6-phosphate + proton + Nicotinamide adenine dinucleotide - reduced  (cytosol)
   Genes: QA7_RS12095

7. Phosphomannomutase (PMANM), EC 5.4.2.8
   D-Mannose 1-phosphate <-> D-Mannose 6-phosphate  (cytosol)
   Genes: QA7_RS04850

8. Hexokinase (D-Fructose:ATP) (HEX7), EC 2.7.1.1, 2.7.1.4
   ATP + D-Fructose -> ADP + D-Fructose 6-phosphate + proton  (cytosol)
   Genes: QA7_RS09235

9. L-rhamnose isomerase (RMI), EC 5.3.1.14
   L-Rhamnose <-> L-Rhamnulose  (cytosol)
   Genes: QA7_RS10275

10. rhamnulokinase (RMK), EC 2.7.1.5
   ATP + L-Rhamnulose -> ADP + proton + L-Rhamnulose 1-phosphate  (cytosol)
   Genes: QA7_RS10280

Genes: QA7_RS09290, QA7_RS09235, QA7_RS10375, QA7_RS04235, QA7_RS04850, QA7_RS10275, QA7_RS10280, QA7_RS10270, QA7_RS12095